One subsystem of AGORA2 Escherichia coli DEC9B, a genome-scale metabolic model of Escherichia coli DEC9B, version 2.01: 38 reactions and 39 genes.

1. R07384
   CMP + 2 H+ + Plasmenylethanolamine ⇌ 1-Alkenyl-2-acylglycerol + CDP-ethanolamine(1-)  (cytosol)
   Genes: WP_000964126.1 or BD08_RS23545

2. Ethanolamine ammonia-lyase, EC 4.3.1.7
   Ethanolamine → Acetaldehyde + Ammonium  (cytosol)
   Genes: (WP_000769961.1 or BD08_RS11000) or (WP_000372364.1 or BD08_RS11005) or (BD08_RS18295 or WP_000423729.1)

3. Ethanolamine phosphorylase, EC 4.99.1.-
   Ethanolamine + phosphate → (2-Aminoethyl)phosphonate + Hydrogen peroxide  (cytosol)
   Genes: BD08_RS05770

4. glucosamine-1-phosphate N-acetyltransferase, EC 2.3.1.157
   Acetyl-CoA + D-Glucosamine 1-phosphate → N-Acetyl-D-glucosamine 1-phosphate + CoA + H+  (cytosol)
   Genes: BD08_RS03660 and BD08_RS03660

5. glutamine synthetase (uaaAgld), EC 6.3.1.2
   ATP + Ammonium + Undecaprenyl-diphospho-N-acetylmuramoyl-(N-acetylglucosamine)-L-alanyl-D-glutamyl-L-lysyl-D-alanyl-D-alanine → ADP + H+ + phosphate + Undecaprenyl-diphospho-N-acetylmuramoyl-(N-acetylglucosamine)-L-alanyl-D-glutaminyl-L-lysyl-D-alanyl-D-alanine  (cytosol)
   Genes: BD08_RS02970

6. 3-hydroxybutyryl-CoA dehydrogenase, EC 1.1.1.157
   3-hydroxyadipyl-CoA + NAD+ → 2 H+ + NADH + 3-Oxoadipyl-CoA  (cytosol)

7. Hexadecanoyl(palmitoyl)-glycerol-3-phosphate O-acyltransferase
   Glycerol 3-phosphate + fa6coa,Iso-C16:0 CoA Isohexadecanoyl-CoA ⇌ 1-hexadecanoyl-sn-glycerol 3-phosphate + CoA  (cytosol)
   Genes: (WP_001272796.1 or BD08_RS02295) or (BD08_RS18550 and BD08_RS07660)

8. phosphoglucosamine mutase, EC 5.4.2.10
   D-Glucosamine 1-phosphate ⇌ D-Glucosamine 6-phosphate  (cytosol)
   Genes: WP_000071134.1 or BD08_RS06635

9. Stearoyl-glycerol-3-phosphate O-acyltransferase
   Glycerol 3-phosphate + Stearoyl-CoA (n-C18:0CoA) → 1-octadecanoyl-sn-glycerol 3-phosphate + CoA  (cytosol)
   Genes: (WP_001272796.1 or BD08_RS02295) or (BD08_RS07660 and BD08_RS18550)

10. Tetradecanoyl-CoA(myristoyl)-glycerol-3-phosphate O-acyltransferase
   Glycerol 3-phosphate + Tetradecanoyl-CoA (n-C14:0CoA) ⇌ 1-tetradecanoyl-sn-glycerol 3-phosphate + CoA  (cytosol)
   Genes: (BD08_RS02295 or WP_001272796.1) or (BD08_RS07660 and BD08_RS18550)

11. dTDP-4-amino-4,6-dideoxy-D-glucose transaminase, EC 2.6.1.59
   dTDP-4-dehydro-6-deoxy-alpha-D-glucose(2-) + L-glutamate → 2-Oxoglutarate + dTDP-4-amino-4,6-dideoxy-D-galactose  (cytosol)
   Genes: BD08_RS03375

12. dTDP-4-amino-4,6-dideoxy-D-glucose acetyltransferase, EC 2.3.1.210
   Acetyl-CoA + dTDP-4-amino-4,6-dideoxy-D-galactose → CoA + dTDP-4-acetamido-4,6-dideoxy-D-galactose + H+  (cytosol)
   Genes: BD08_RS03380

13. DTDP-4-Dehydrorhamnose 3, 5-Epimerase, EC 5.1.3.13
   dTDP-4-dehydro-6-deoxy-alpha-D-glucose(2-) → dTDP-4-dehydro-6-deoxy-L-mannose(2-)  (cytosol)
   Genes: WP_001100797.1 or BD08_RS13315

14. myristoyl-lipoteichoic acid synthesis (n=24), linked, N-acetylglucosamine substituted, EC 2.7.8.-
   Myristoyllipoteichoic acid (n=24), linked, unsubstituted + 24 UDP-N-acetyl-alpha-D-glucosamine(2-) ⇌ 24 H+ + Myristoyllipoteichoic acid (n=24), linked, N-acetyl-D-glucosamine + 24 UDP  (cytosol)
   Genes: BD08_RS03410

15. palmitoyl-lipoteichoic acid synthesis (n=24), linked, N-acetylglucosamine substituted, EC 2.7.8.-
   Palmitoyllipoteichoic acid (n=24), linked, unsubstituted + 24 UDP-N-acetyl-alpha-D-glucosamine(2-) ⇌ 24 H+ + Palmitoyllipoteichoic acid (n=24), linked, N-acetyl-D-glucosamine + 24 UDP  (cytosol)
   Genes: BD08_RS03410

16. stearoyl-lipoteichoic acid synthesis (n=24), linked, N-acetylglucosamine substituted, EC 2.7.8.-
   Stearoyllipoteichoic acid (n=24), linked, unsubstituted + 24 UDP-N-acetyl-alpha-D-glucosamine(2-) ⇌ 24 H+ + Stearoyllipoteichoic acid (n=24), linked, N-acetyl-D-glucosamine + 24 UDP  (cytosol)
   Genes: BD08_RS03410

17. anteisopentadecanoyl-lipoteichoic acid synthesis (n=24), linked, N-acetylglucosamine substituted, EC 2.7.8.-
   Anteisopentadecanoyllipoteichoic acid (n=24), linked, unsubstituted + 24 UDP-N-acetyl-alpha-D-glucosamine(2-) ⇌ Anteisopentadecanoyllipoteichoic acid (n=24), linked, N-acetyl-D-glucosamine + 24 H+ + 24 UDP  (cytosol)
   Genes: BD08_RS03410

18. anteisoheptadecanoyl-lipoteichoic acid synthesis (n=24), linked, N-acetylglucosamine substituted, EC 2.7.8.-
   Anteisoheptadecanoyllipoteichoic acid (n=24), linked, unsubstituted + 24 UDP-N-acetyl-alpha-D-glucosamine(2-) ⇌ Anteisoheptadecanoyllipoteichoic acid (n=24), linked, N-acetyl-D-glucosamine + 24 H+ + 24 UDP  (cytosol)
   Genes: BD08_RS03410

19. isotetradecanoyl-lipoteichoic acid synthesis (n=24), linked, N-acetylglucosamine substituted, EC 2.7.8.-
   Isotetradecanoyllipoteichoic acid (n=24), linked, unsubstituted + 24 UDP-N-acetyl-alpha-D-glucosamine(2-) ⇌ 24 H+ + Isotetradecanoyllipoteichoic acid (n=24), linked, N-acetyl-D-glucosamine + 24 UDP  (cytosol)
   Genes: BD08_RS03410

20. isopentadecanoyl-lipoteichoic acid synthesis (n=24), linked, N-acetylglucosamine substituted, EC 2.7.8.-
   Isopentadecanoyllipoteichoic acid (n=24), linked, unsubstituted + 24 UDP-N-acetyl-alpha-D-glucosamine(2-) ⇌ 24 H+ + Isopentadecanoyllipoteichoic acid (n=24), linked, N-acetyl-D-glucosamine + 24 UDP  (cytosol)
   Genes: BD08_RS03410

21. isohexadecanoyl-lipoteichoic acid synthesis (n=24), linked, N-acetylglucosamine substituted, EC 2.7.8.-
   Isohexadecanoyllipoteichoic acid (n=24), linked, unsubstituted + 24 UDP-N-acetyl-alpha-D-glucosamine(2-) ⇌ 24 H+ + Isohexadecanoyllipoteichoic acid (n=24), linked, N-acetyl-D-glucosamine + 24 UDP  (cytosol)
   Genes: BD08_RS03410

22. isoheptadecanoyl-lipoteichoic acid synthesis (n=24), linked, N-acetylglucosamine substituted, EC 2.7.8.-
   Isoheptadecanoyllipoteichoic acid (n=24), linked, unsubstituted + 24 UDP-N-acetyl-alpha-D-glucosamine(2-) ⇌ 24 H+ + Isoheptadecanoyllipoteichoic acid (n=24), linked, N-acetyl-D-glucosamine + 24 UDP  (cytosol)
   Genes: BD08_RS03410

23. UDP-N-acetylenolpyruvoylglucosamine reductase, EC 1.1.1.158
   H+ + NADPH + UDP-N-acetyl-3-O-(1-carboxyvinyl)-D-glucosamine → NADP+ + UDP-N-acetylmuramate  (cytosol)
   Genes: BD08_RS23865 or WP_001016695.1

24. UDP-N-acetylmuramoyl-L-alanine synthetase, EC 6.3.2.8
   L-alanine + ATP + UDP-N-acetylmuramate → ADP + H+ + phosphate + UDP-N-acetylmuramoyl-L-alanine  (cytosol)
   Genes: BD08_RS23525 or (WP_000919227.1 or WP_000044868.1)

25. UDP-N-acetylmuramoyl-L-alanyl-D-glutamate synthetase, EC 6.3.2.9
   ATP + D-Glutamate + UDP-N-acetylmuramoyl-L-alanine → ADP + H+ + phosphate + UDP-N-acetylmuramoyl-L-alanyl-D-glutamate  (cytosol)
   Genes: BD08_RS23540

26. UDP-N-acetylmuramoyl-L-alanyl-D-glutamate:L-lysine ligase
   ATP + L-lysine + UDP-N-acetylmuramoyl-L-alanyl-D-glutamate ⇌ ADP + H+ + phosphate + UDP-N-acetylmuramoyl-L-alanyl-alpha-D-glutamyl-L-lysine  (cytosol)
   Genes: BD08_RS08205 or WP_000192748.1

27. UDP-N-acetylmuramoyl-L-alanyl-D-glutamyl-meso-2,6-diaminopimelate synthetase, EC 6.3.2.13
   meso-2,6-Diaminoheptanedioate + ATP + UDP-N-acetylmuramoyl-L-alanyl-D-glutamate → ADP + H+ + phosphate + UDP-N-acetylmuramoyl-L-alanyl-D-gamma-glutamyl-meso-2,6-diaminopimelate  (cytosol)
   Genes: BD08_RS23555

28. UDP-N-acetylmuramoyl-L-alanyl-D-glutamyl-meso-2,6-diaminopimeloyl-D-alanyl-D-alanine synthetase, EC 6.3.2.15
   D-Alanyl-D-alanine + ATP + UDP-N-acetylmuramoyl-L-alanyl-D-gamma-glutamyl-meso-2,6-diaminopimelate → ADP + H+ + phosphate + UDP-N-acetylmuramoyl-L-alanyl-D-glutamyl-meso-2,6-diaminopimeloyl-D-alanyl-D-alanine  (cytosol)

29. phospho-N-acetylmuramoyl-pentapeptide-transferase (meso-2,6-diaminopimelate), EC 2.7.8.13
   Undecaprenyl phosphate + UDP-N-acetylmuramoyl-L-alanyl-D-glutamyl-meso-2,6-diaminopimeloyl-D-alanyl-D-alanine → Undecaprenyl-diphospho-N-acetylmuramoyl-L-alanyl-D-glutamyl-meso-2,6-diaminopimeloyl-D-alanyl-D-alanine + UMP  (cytosol)
   Genes: BD08_RS23545 or WP_000964126.1

30. UDP-N-acetylglucosamine-N-acetylmuramyl-(pentapeptide)pyrophosphoryl-undecaprenol N-acetylglucosamine transferase, EC 2.4.1.227
   UDP-N-acetyl-alpha-D-glucosamine(2-) + Undecaprenyl-diphospho-N-acetylmuramoyl-L-alanyl-D-glutamyl-meso-2,6-diaminopimeloyl-D-alanyl-D-alanine → H+ + Undecaprenyl-diphospho-N-acetylmuramoyl-(N-acetylglucosamine)-L-ala-D-glu-meso-2,6-diaminopimeloyl-D-ala-D-ala + UDP  (cytosol)
   Genes: WP_000016559.1 or BD08_RS23530

31. glutamine synthetase (uaagmda), EC 6.3.1.2
   ATP + Ammonium + Undecaprenyl-diphospho-N-acetylmuramoyl-(N-acetylglucosamine)-L-ala-D-glu-meso-2,6-diaminopimeloyl-D-ala-D-ala → ADP + H+ + phosphate + Undecaprenyl-diphospho-N-acetylmuramoyl-(N-acetylglucosamine)-L-alanyl-D-glutaminyl-meso-2,6-diaminopimeloyl-D-alanyl-D-alanine  (cytosol)
   Genes: BD08_RS02970

32. Peptidoglycan subunit synthesis
   Peptidoglycan polymer (n-1 subunits) + H+ + Undecaprenyl-diphospho-N-acetylmuramoyl-(N-acetylglucosamine)-L-ala-D-glu-meso-2,6-diaminopimeloyl-D-ala-D-ala → Peptidoglycan polymer (n subunits) + CO2 + Undecaprenyl diphosphate  (cytosol)
   Genes: BD08_RS05640 or BD08_RS23235

33. undecaprenyl-diphosphatase, EC 3.6.1.27
   H2O + Undecaprenyl diphosphate → H+ + phosphate + Undecaprenyl phosphate  (cytosol)
   Genes: WP_001305111.1 or BD08_RS07670 or WP_000892317.1

34. UDP-N-acetylglucosamine:undecaprenylphosphate N-acetylglucosamine -1-phosphate transferase, EC 2.7.8.33
   UDP-N-acetyl-alpha-D-glucosamine(2-) + Undecaprenyl phosphate → UMP + Undecaprenyl diphospho N-acetyl-glucosamine  (cytosol)
   Genes: BD08_RS03410

35. phospho-N-acetylmuramoyl-pentapeptide-transferase (gamma-glutamate), EC 2.7.8.13
   UDP-N-acetylmuramoyl-L-alanyl-gamma-D-glutamyl-L-lysyl-D-alanyl-D-alanine + Undecaprenyl phosphate → Undecaprenyl-diphospho-N-acetylmuramoyl-L-alanyl-gamma-D-glutamyl-L-lysyl-D-alanyl-D-alanine + UMP  (cytosol)
   Genes: BD08_RS23545 or WP_000964126.1

36. UDP-N-acetylglucosamine-N-acetylmuramyl-(pentapeptide)pyrophosphoryl-undecaprenol N-acetylglucosamine transferase, EC 2.4.1.227
   Undecaprenyl-diphospho-N-acetylmuramoyl-L-alanyl-gamma-D-glutamyl-L-lysyl-D-alanyl-D-alanine + UDP-N-acetyl-alpha-D-glucosamine(2-) → H+ + Undecaprenyl-diphospho-N-acetylmuramoyl-(N-acetylglucosamine)-L-alanyl-gamma-D-glutamyl-L-lysyl-D-alanyl-D-alanine + UDP  (cytosol)
   Genes: BD08_RS23530 or WP_000016559.1

37. glutamine synthetase (uaaGgla), EC 6.3.1.2
   ATP + Ammonium + Undecaprenyl-diphospho-N-acetylmuramoyl-(N-acetylglucosamine)-L-alanyl-gamma-D-glutamyl-L-lysyl-D-alanyl-D-alanine → ADP + H+ + phosphate + Undecaprenyl-diphospho-N-acetylmuramoyl-(N-acetylglucosamine)-L-alanyl-D-isoglutaminyl-L-lysyl-D-alanyl-D-alanine  (cytosol)
   Genes: BD08_RS02970

38. Undecaprenyl diphosphate synthase, EC 2.5.1.31
   Farnesyl diphosphate + 8 Isopentenyl diphosphate → 8 Diphosphate + Undecaprenyl diphosphate  (cytosol)
   Genes: BD08_RS23120

Genes: BD08_RS03410, BD08_RS08205, WP_000192748.1, WP_000964126.1, BD08_RS23545, WP_000769961.1, BD08_RS11000, WP_000372364.1, BD08_RS11005, BD08_RS18295, WP_000423729.1, BD08_RS05770, BD08_RS03660, BD08_RS02970, WP_001272796.1, BD08_RS02295, BD08_RS18550, BD08_RS07660, BD08_RS05640, BD08_RS23235, WP_000071134.1, BD08_RS06635, BD08_RS03380, BD08_RS03375, WP_001100797.1, BD08_RS13315, BD08_RS23555, BD08_RS23530, WP_000016559.1, BD08_RS23540, BD08_RS23525, WP_000919227.1, WP_000044868.1, BD08_RS23865, WP_001016695.1, WP_001305111.1, BD08_RS07670, WP_000892317.1, BD08_RS23120

Subsystem: Cell wall biosynthesis